One subsystem of Path2Models BMID000000141899, a genome-scale metabolic model of Clostridium sp. (strain SY8519): 26 reactions and 44 genes.
The model assigns no subsystems; reactions are grouped by the KEGG pathway of their KEGG reaction, so a group may be only a fragment of its pathway. Arrows are two-way because the pipeline did not curate directions.

reaction | equation | compartment | EC | gene rule | PMID
D-fructose-1,6-bisphosphate D-glyceraldehyde-3-phosphate-lyase (glycerone-phosphate-forming) | D-fructofuranose 1,6-bisphosphate(4-) <=> D-glyceraldehyde 3-phosphate + glycerone phosphate | intracellular | 4.1.2.13 | CXIVA_15500 or CXIVA_15920 or MetaCyc_GHDR_1592_MONOMER | -
ATP:glycerone phosphotransferase | H(+) + ADP + glycerone phosphate <=> ATP + glycerone | intracellular | 2.7.1.29 | MetaCyc_GHDR_1869_MONOMER | -
ATP:D-fructose-6-phosphate 1-phosphotransferase | H(+) + D-fructofuranose 1,6-bisphosphate(4-) + ADP <=> ATP + beta-D-fructofuranose 6-phosphate(2-) | intracellular | 2.7.1.11 | CXIVA_05280 or CXIVA_05500 or MetaCyc_GHDR_550_MONOMER | -
D-Fructose-1,6-bisphosphate 1-phosphohydrolase | H2O + D-fructofuranose 1,6-bisphosphate(4-) <=> beta-D-fructofuranose 6-phosphate(2-) + phosphate | intracellular | 3.1.3.11 | CXIVA_05500 or CXIVA_05280 or MetaCyc_GHDR_572_MONOMER | -
3-Phosphoserine:2-oxoglutarate aminotransferase | 2-oxoglutarate + O-phospho-L-serine <=> 3-phospho-hydroxypyruvate + L-glutamate | intracellular | 2.6.1.52 | CXIVA_21880 or MetaCyc_GHDR_2239_MONOMER | -
3-Phospho-D-glycerate:NAD+ 2-oxidoreductase | H(+) + NADH(2-) + 3-phospho-hydroxypyruvate <=> 3-phospho-D-glycerate + NAD(+) | intracellular | 1.1.1.95 | CXIVA_21890 | -
2-Phospho-D-glycerate 2,3-phosphomutase | 3-phospho-D-glycerate <=> 2-phospho-D-glycerate | intracellular | 5.4.2.1, 5.4.2.4 | CXIVA_04280 or CXIVA_24930 or MetaCyc_GHDR_2550_MONOMER | -
2-phospho-D-glycerate hydro-lyase (phosphoenolpyruvate-forming) | H2O + phosphoenolpyruvate <=> 2-phospho-D-glycerate | intracellular | 4.2.1.11 | CXIVA_04670 or MetaCyc_GHDR_489_MONOMER | -
D-Glycerate:NAD+ 2-oxidoreductase | H(+) + NADH(2-) + 3-hydroxypyruvate <=> D-glycerate + NAD(+) | intracellular | 1.1.1.26, 1.1.1.29, 1.1.1.79, 1.1.1.81 | CXIVA_03870 | -
Formate:NAD+ oxidoreductase | formate + NAD(+) <=> NADH(2-) + CO(2) | intracellular | 1.2.1.2 | CXIVA_21470 | -
pyruvate:ferredoxin 2-oxidoreductase (CoA-acetylating) | H(+) + CO(2) + reduced ferredoxin + acetyl-CoA(4-) <=> CoA + oxidized ferredoxin + pyruvate | intracellular | 1.2.7.-, 1.2.7.1 | CXIVA_20440 or CXIVA_20450 or CXIVA_20460 or CXIVA_20470 or CXIVA_21000 or CXIVA_04690 or CXIVA_14340 or MetaCyc_GHDR_1162_MONOMER or MetaCyc_GHDR_2095_MONOMER or MetaCyc_GHDR_2096_MONOMER or MetaCyc_GHDR_2097_MONOMER or MetaCyc_GHDR_2098_MONOMER | -
carbon-monoxide,water:ferredoxin oxidoreductase | CO(2) + reduced ferredoxin <=> oxidized ferredoxin + H2O + carbon monoxide(1+) | intracellular | 1.2.7.4 | CXIVA_04090 | -
carbon monoxide dehydrogenase/acetyl-CoA synthase (CODH/ACS) | H(+) + acetyl-CoA(4-) + 5,6,7,8-tetrahydromethanopterin(3-) <=> CoA + 5-methyl-5,6,7,8-tetrahydromethanopterin + carbon monoxide(1+) | intracellular | 1.2.7.4, 1.2.99.2, 2.1.1.245, 2.3.1.-, 2.3.1.169 | CXIVA_04090 | -
ATP:pyruvate,water phosphotransferase | H2O + pyruvate + ATP <=> 2 H(+) + AMP + phosphoenolpyruvate + phosphate | intracellular | 2.7.9.2 | CXIVA_13380 | -
phosphate:oxaloacetate carboxy-lyase (adding phosphate;phosphoenolpyruvate-forming) | H(+) + oxaloacetate + phosphate <=> CO(2) + H2O + phosphoenolpyruvate | intracellular | 4.1.1.31 | CXIVA_07330 | -
Formylmethanofuran:(acceptor) oxidoreductase | 4 H(+) + methanofuranate(4-) + CO(2) + AH2 <=> N-formylmethanofuran(5-) + H2O + an oxidized electron acceptor | intracellular | 1.2.99.5 | CXIVA_06170 | -
R08060 | N-formylmethanofuran(5-) + H2O <=> methanofuranate(4-) + formate | intracellular | 1.2.99.5 | CXIVA_06170 | -
formate:NADP+ oxidoreductase | formate + NADP(+) <=> CO(2) + NADPH | intracellular | 1.2.1.2, 1.2.1.43 | CXIVA_21470 | -
(S)-malate:NAD+ oxidoreductase | H(+) + NADH(2-) + oxaloacetate <=> NAD(+) + (S)-malate | intracellular | 1.1.1.299, 1.1.1.37, 1.1.1.38 | MetaCyc_GHDR_1995_MONOMER | -
O-phospho-L-serine phosphohydrolase | H2O + O-phospho-L-serine <=> L-serine + phosphate | intracellular | 3.1.3.2, 3.1.3.26, 3.1.3.3, 3.1.3.8 | CXIVA_06200 or MetaCyc_GHDR_643_MONOMER | -
5,10-Methylenetetrahydrofolate:glycine hydroxymethyltransferase | (6R)-5,10-methylenetetrahydrofolate + H2O + glycine <=> L-serine + (6S)-5,6,7,8-tetrahydrofolate | intracellular | 2.1.2.1 | CXIVA_16750 or MetaCyc_GHDR_1719_MONOMER | -
5,10-methylenetetrahydromethanopterin:glycine hydroxymethyltransferase | H2O + glycine + 5,10-methylenetetrahydromethanopterin(3-) <=> L-serine + 5,6,7,8-tetrahydromethanopterin(3-) | intracellular | 2.1.2.-, 2.1.2.1 | CXIVA_16750 | -
L-Serine:glyoxylate aminotransferase | L-serine + glyoxylate <=> glycine + 3-hydroxypyruvate | intracellular | 2.6.1.45 | CXIVA_16750 | -
acetyl-CoA:phosphate acetyltransferase | CoA + acetyl phosphate(2-) <=> acetyl-CoA(4-) + phosphate | intracellular | 2.3.1.8 | CXIVA_11160 or MetaCyc_GHDR_1154_MONOMER | -
Acetate:CoA ligase (AMP-forming) | diphosphate(3-) + AMP + acetyl-CoA(4-) <=> CoA + acetate + ATP | intracellular | 6.2.1.1 | MetaCyc_GHDR_650_MONOMER | -
ATP:acetate phosphotransferase | acetyl phosphate(2-) + ADP <=> acetate + ATP | intracellular | 2.7.2.1, 2.7.2.15 | CXIVA_20630 or MetaCyc_GHDR_2114_MONOMER | -

Subsystem: Methane metabolism